One subsystem of Achromobacter xylosoxidans GCA_022488545.1 (cristalzucsd/Achromobacter_xylosoxidans), a genome-scale metabolic model of Achromobacter xylosoxidans: 19 reactions and 23 genes.
The model file names no subsystems; reactions are grouped by the subsystem or pathway that their identifiers have in BiGG, VMH, KEGG or MetaCyc, so a group may be only a fragment of its pathway.

- N-Succinyl-LL-2,6-diaminoheptanedioate + H2O => LL-2,6-Diaminoheptanedioate + Succinate in the cytoplasm. Succinyl-diaminopimelate desuccinylase (EC 3.5.1.18), encoded by G_MCH4581711__46__1.
- LL-2,6-Diaminoheptanedioate <=> Meso-2,6-Diaminoheptanedioate in the cytoplasm. Diaminopimelate epimerase (EC 5.1.1.7), encoded by G_MCH4579271__46__1.
- H+ + Meso-2,6-Diaminoheptanedioate => L-Lysine + CO2 in the cytoplasm. Diaminopimelate decarboxylase (EC 4.1.1.20), encoded by G_MCH4578569__46__1 or G_MCH4579784__46__1.
- H+ + L-Lysine => 1,5-Diaminopentane + CO2 in the cytoplasm. Lysine decarboxylase (EC 4.1.1.18), encoded by G_MCH4578223__46__1.
- L-Lysine <=> (3S)-3,6-Diaminohexanoate in the cytoplasm. Lysine 2,3-aminomutase (EC 5.4.3.2), encoded by G_MCH4580610__46__1.
- L-Aspartate + ATP <=> ADP + 4-Phospho-L-aspartate in the cytoplasm. Aspartate kinase (EC 2.7.2.4), encoded by G_MCH4582293__46__1.
- L-Aspartate 4-semialdehyde + Phosphate + NADP+ <=> H+ + NADPH + 4-Phospho-L-aspartate in the cytoplasm. Aspartate-semialdehyde dehydrogenase (EC 1.2.1.11), encoded by G_MCH4582421__46__1.
- L-Homoserine + NADP+ <=> H+ + L-Aspartate 4-semialdehyde + NADPH in the cytoplasm. Homoserine dehydrogenase (NADPH) (EC 1.1.1.3), encoded by G_MCH4582626__46__1 or G_MCH4583686__46__1.
- L-Aspartate 4-semialdehyde + Pyruvate => H+ + 2 H2O + 2,3-Dihydrodipicolinate in the cytoplasm. Dihydrodipicolinate synthase, encoded by G_MCH4583427__46__1.
- H+ + NADPH + 2,3-Dihydrodipicolinate => NADP+ + 2,3,4,5-Tetrahydrodipicolinate in the cytoplasm. Dihydrodipicolinate reductase (NADPH) (EC 1.3.1.26), encoded by G_MCH4581619__46__1.
- H2O + 2,3,4,5-Tetrahydrodipicolinate + Succinyl-CoA => N-Succinyl-2-L-amino-6-oxoheptanedioate + CoA in the cytoplasm. Tetrahydrodipicolinate succinylase (EC 2.3.1.117), encoded by G_MCH4581443__46__1 or G_MCH4581712__46__1.
- 2-Oxoglutarate + N-Succinyl-LL-2,6-diaminoheptanedioate <=> L-Glutamate + N-Succinyl-2-L-amino-6-oxoheptanedioate in the cytoplasm. Succinyldiaminopimelate transaminase (EC 2.6.1.17), encoded by G_MCH4581713__46__1.
- L-Allo-threonine => Glycine + Acetaldehyde in the cytoplasm. L-allo-Threonine Aldolase, encoded by G_MCH4579456__46__1 or G_MCH4580970__46__1.
- L-Homoserine + ATP => H+ + ADP + O-Phospho-L-homoserine in the cytoplasm. Homoserine kinase (EC 2.7.1.39), encoded by G_MCH4580388__46__1.
- H2O + O-Phospho-L-homoserine => L-Threonine + Phosphate in the cytoplasm. Threonine synthase (EC 4.2.3.1), encoded by G_MCH4582625__46__1.
- L-Threonine => Glycine + Acetaldehyde in the cytoplasm. Threonine aldolase (EC 4.1.2.5, 4.1.2.48), encoded by G_MCH4582818__46__1 or G_MCH4581447__46__1 or G_MCH4580970__46__1.
- NADP+ + L-Allo-threonine <=> H+ + L-2-Amino-3-oxobutanoate + NADPH in the cytoplasm. L-allo-threonine dehydrogenase (EC 1.1.1.381), encoded by G_MCH4581445__46__1.
- H+ + L-2-Amino-3-oxobutanoate => Aminoacetone + CO2 in the cytoplasm. L-2-amino-3-oxobutanoate decarboxylation (spontaneous) (EC 1.1.1.381), spontaneous (no gene).
- H+ + Aminoacetone + NADH <=> NAD+ + 1-Aminopropan-2-ol in the cytoplasm. Aminopropanol dehydrogenase reversible (EC 2.3.1.37, 1.1.1.75), encoded by G_MCH4582701__46__1.

Subsystem: Threonine and Lysine Metabolism